Cell Envelope Biosynthesis in an organism or community that the file does not name
Subsystem of SRR9220304.asm1 (Gibbons-Lab/2021_microbiome_course_data), a genome-scale metabolic model of an organism or community that the file does not name. It holds 49 reactions and 24 genes.
The model file names no subsystems; reactions are grouped by the subsystem or pathway that their identifiers have in BiGG, VMH, KEGG or MetaCyc, so a group may be only a fragment of its pathway.

1. D-alanine-D-alanine ligase (reversible), EC 6.3.2.4
   2 D-Alanine + ATP <=> ADP + D-Alanyl-D-alanine + H+ + Phosphate  (cytosol)
   Genes: k141_46_83
   Rhea 11224, 11225; KEGG R01150; MetaNetX MNXR95678

2. UDP-N-acetylmuramoyl-L-alanyl-D-glutamyl-meso-2,6-diaminopimeloyl-D-alanyl-D-alanine synthetase, EC 6.3.2.10
   D-Alanyl-D-alanine + ATP + UDP-N-acetylmuramoyl-L-alanyl-D-gamma-glutamyl-meso-2,6-diaminopimelate => ADP + H+ + Phosphate + UDP-N-acetylmuramoyl-L-alanyl-D-glutamyl-meso-2,6-diaminopimeloyl-D-alanyl-D-alanine  (cytosol)
   Genes: k141_27_76
   MetaNetX MNXR105094

3. Phospho-N-acetylmuramoyl-pentapeptide-transferase (meso-2,6-diaminopimelate), EC 2.7.8.13
   Undecaprenyl phosphate + UDP-N-acetylmuramoyl-L-alanyl-D-glutamyl-meso-2,6-diaminopimeloyl-D-alanyl-D-alanine => Undecaprenyl-diphospho-N-acetylmuramoyl-L-alanyl-D-glutamyl-meso-2,6-diaminopimeloyl-D-alanyl-D-alanine + UMP  (cytosol)
   Genes: k141_27_75
   MetaNetX MNXR102373

4. UDP-N-acetylglucosamine-N-acetylmuramyl-(pentapeptide)pyrophosphoryl-undecaprenol N-acetylglucosamine transferase, EC 2.4.1.227
   UDP-N-acetyl-D-glucosamine + Undecaprenyl-diphospho-N-acetylmuramoyl-L-alanyl-D-glutamyl-meso-2,6-diaminopimeloyl-D-alanyl-D-alanine => H+ + Undecaprenyl-diphospho-N-acetylmuramoyl-(N-acetylglucosamine)-L-ala-D-glu-meso-2,6-diaminopimeloyl-D-ala-D-ala + UDP  (cytosol)
   Genes: k141_27_72
   Rhea 31227, 31228; KEGG R05032, R06174; MetaNetX MNXR139325

5. Ethanolamine ammonia-lyase, EC 4.3.1.7
   Ethanolamine => Acetaldehyde + Ammonium  (cytosol)
   Rhea 15313, 15314; KEGG R00749; MetaNetX MNXR97968

6. Fatty-acid-CoA ligase (decanoate transport via vectoral Co-A coupling)
   ATP [cytosol] + CoA [cytosol] + Decanoate (n-C10:0) [periplasm] + H+ [periplasm] => AMP [cytosol] + Decanoyl-CoA (n-C10:0CoA) [cytosol] + H+ [cytosol] + Diphosphate [cytosol]
   Genes: k141_36_113 or k141_46_162 or k141_7_3
   MetaNetX MNXR99142

7. Fatty-acid-CoA thioesterase (decanoate), EC 3.1.2.2
   Decanoyl-CoA (n-C10:0CoA) + H2O => CoA + Decanoate (n-C10:0) + H+  (cytosol)
   Genes: k141_30_6
   MetaNetX MNXR99127

8. Fatty-acid-CoA ligase (dodecanoate transport via vectoral Co-A coupling)
   ATP [cytosol] + CoA [cytosol] + Dodecanoate (n-C12:0) [periplasm] + H+ [periplasm] => AMP [cytosol] + Dodecanoyl-CoA (n-C12:0CoA) [cytosol] + H+ [cytosol] + Diphosphate [cytosol]
   Genes: k141_36_113 or k141_46_162 or k141_7_3
   MetaNetX MNXR99144

9. Fatty-acid-CoA thioesterase (dodecanoate), EC 3.1.2.2
   Dodecanoyl-CoA (n-C12:0CoA) + H2O => CoA + Dodecanoate (n-C12:0) + H+  (cytosol)
   Genes: k141_30_6
   MetaNetX MNXR99128

10. Acyl-[acyl-carrier-protein] synthetase  (n-C12:0), EC 6.2.1.
   Acyl carrier protein + ATP + Dodecanoate (n-C12:0) => AMP + Dodecanoyl-ACP (n-C12:0ACP) + Diphosphate  (cytosol)
   Genes: k141_46_162
   MetaNetX MNXR95146

11. Fatty-acyl-ACP hydrolase, EC 3.1.2.21
   Dodecanoyl-ACP (n-C12:0ACP) + H2O => Acyl carrier protein + Dodecanoate (n-C12:0) + H+  (cytosol)
   Genes: k141_11_11
   MetaNetX MNXR99087

12. Acyl-[acyl-carrier-protein] synthetase  (n-C14:1), EC 6.2.1.20
   Acyl carrier protein + ATP + Tetradecenoate (n-C14:1) => AMP + Diphosphate + Cis-tetradec-7-enoyl-[acyl-carrier protein] (n-C14:1)  (cytosol)
   Genes: k141_46_162
   MetaNetX MNXR95141

13. Fatty-acyl-ACP hydrolase, EC 3.1.2.14
   H2O + Cis-tetradec-7-enoyl-[acyl-carrier protein] (n-C14:1) => Acyl carrier protein + H+ + Tetradecenoate (n-C14:1)  (cytosol)
   Genes: k141_11_11
   MetaNetX MNXR99093

14. Acyl-[acyl-carrier-protein] synthetase  (n-C16:1)
   Acyl carrier protein + ATP + Hexadecenoate (n-C16:1) => AMP + Cis-hexadec-9-enoyl-[acyl-carrier protein] (n-C16:1) + Diphosphate  (cytosol)
   Genes: k141_46_162
   MetaNetX MNXR95143

15. Fatty-acyl-ACP hydrolase, EC 3.1.2.14
   H2O + Cis-hexadec-9-enoyl-[acyl-carrier protein] (n-C16:1) => Acyl carrier protein + H+ + Hexadecenoate (n-C16:1)  (cytosol)
   Genes: k141_11_11
   MetaNetX MNXR99103

16. Acyl-[acyl-carrier-protein] synthetase  (n-C8:0), EC 6.2.1.
   Acyl carrier protein + ATP + Octanoate (n-C8:0) => AMP + Octanoyl-ACP (n-C8:0ACP) + Diphosphate  (cytosol)
   Genes: k141_46_162
   MetaNetX MNXR95148

17. Fatty-acyl-ACP hydrolase, EC 3.1.2.21
   H2O + Octanoyl-ACP (n-C8:0ACP) => Acyl carrier protein + H+ + Octanoate (n-C8:0)  (cytosol)
   MetaNetX MNXR99125

18. Fatty-acid-CoA ligase (tetradecanoate transport via vectoral Co-A coupling)
   ATP [cytosol] + CoA [cytosol] + H+ [periplasm] + Tetradecanoate (n-C14:0) [periplasm] => AMP [cytosol] + H+ [cytosol] + Diphosphate [cytosol] + Tetradecanoyl-CoA (n-C14:0CoA) [cytosol]
   Genes: k141_36_113 or k141_46_162 or k141_7_3
   MetaNetX MNXR99147

19. Fatty-acid-CoA thioesterase (tetradecanoate), EC 3.1.2.2
   H2O + Tetradecanoyl-CoA (n-C14:0CoA) => CoA + H+ + Tetradecanoate (n-C14:0)  (cytosol)
   Genes: k141_30_6
   MetaNetX MNXR99129

20. Fatty-acid-CoA ligase (tetradecenoate transport via vectoral Co-A coupling)
   ATP [cytosol] + CoA [cytosol] + H+ [periplasm] + Tetradecenoate (n-C14:1) [periplasm] => AMP [cytosol] + H+ [cytosol] + Diphosphate [cytosol] + Tetradecenoyl-CoA (n-C14:1CoA) [cytosol]
   Genes: k141_36_113 or k141_46_162 or k141_7_3
   MetaNetX MNXR99149

21. Fatty-acid-CoA thioesterase (tetradecenoate)
   H2O + Tetradecenoyl-CoA (n-C14:1CoA) => CoA + H+ + Tetradecenoate (n-C14:1)  (cytosol)
   Genes: k141_30_6
   MetaNetX MNXR99130

22. Fatty-acid-CoA ligase (hexadecanoate transport via vectoral Co-A coupling)
   ATP [cytosol] + CoA [cytosol] + H+ [periplasm] + Hexadecanoate (n-C16:0) [periplasm] => AMP [cytosol] + H+ [cytosol] + Palmitoyl-CoA (n-C16:0CoA) [cytosol] + Diphosphate [cytosol]
   Genes: k141_36_113 or k141_46_162 or k141_7_3
   Rhea 51716, 51717; MetaNetX MNXR99155

23. Fatty-acid-CoA thioesterase (hexadecanoate), EC 3.1.2.2, 3.1.2.22
   H2O + Palmitoyl-CoA (n-C16:0CoA) => CoA + H+ + Hexadecanoate (n-C16:0)  (cytosol)
   Genes: k141_30_6
   Rhea 16645, 16646; KEGG R01274; MetaNetX MNXR99131

24. Fatty-acid-CoA ligase (hexadecenoate transport via vectoral Co-A coupling)
   ATP [cytosol] + CoA [cytosol] + H+ [periplasm] + Hexadecenoate (n-C16:1) [periplasm] => AMP [cytosol] + H+ [cytosol] + Hexadecenoyl-CoA (n-C16:1CoA) [cytosol] + Diphosphate [cytosol]
   Genes: k141_36_113 or k141_46_162 or k141_7_3
   MetaNetX MNXR99158

25. Fatty-acid-CoA thioesterase (hexadecenoate)
   H2O + Hexadecenoyl-CoA (n-C16:1CoA) => CoA + H+ + Hexadecenoate (n-C16:1)  (cytosol)
   Genes: k141_30_6
   MetaNetX MNXR99132

26. Fatty-acid-CoA ligase (octadecanoate transport via vectoral Co-A coupling)
   ATP [cytosol] + CoA [cytosol] + H+ [periplasm] + Octadecanoate (n-C18:0) [periplasm] => AMP [cytosol] + H+ [cytosol] + Diphosphate [cytosol] + Stearoyl-CoA (n-C18:0CoA) [cytosol]
   Genes: k141_36_113 or k141_46_162 or k141_7_3
   Rhea 51720, 51721; MetaNetX MNXR99167

27. Fatty-acid-CoA thioesterase (octadecanoate), EC 3.1.2.2
   H2O + Stearoyl-CoA (n-C18:0CoA) => CoA + H+ + Octadecanoate (n-C18:0)  (cytosol)
   Genes: k141_30_6
   Rhea 30139, 30140; KEGG R08174; MetaNetX MNXR99133

28. Fatty-acid-CoA ligase (octadecenoate transport via vectoral Co-A coupling)
   ATP [cytosol] + CoA [cytosol] + H+ [periplasm] + Octadecenoate (n-C18:1) [periplasm] => AMP [cytosol] + H+ [cytosol] + Octadecenoyl-CoA (n-C18:1CoA) [cytosol] + Diphosphate [cytosol]
   Genes: k141_36_113 or k141_46_162 or k141_7_3
   MetaNetX MNXR99173

29. Fatty-acid-CoA thioesterase (octadecenoate)
   H2O + Octadecenoyl-CoA (n-C18:1CoA) => CoA + H+ + Octadecenoate (n-C18:1)  (cytosol)
   Genes: k141_30_6
   MetaNetX MNXR99134

30. Fatty-acid-CoA ligase (hexanoate transport via vectoral Co-A coupling)
   ATP [cytosol] + CoA [cytosol] + H+ [periplasm] + Hexanoate (n-C6:0) [periplasm] => AMP [cytosol] + H+ [cytosol] + Hexanoyl-CoA (n-C6:0CoA) [cytosol] + Diphosphate [cytosol]
   Genes: k141_36_113 or k141_46_162 or k141_7_3
   MetaNetX MNXR99204

31. Fatty-acid-CoA thioesterase (hexanoate)
   H2O + Hexanoyl-CoA (n-C6:0CoA) => CoA + H+ + Hexanoate (n-C6:0)  (cytosol)
   Genes: k141_30_6
   MetaNetX MNXR99139

32. Fatty-acid-CoA ligase (octanoate transport via vectoral Co-A coupling)
   ATP [cytosol] + CoA [cytosol] + H+ [periplasm] + Octanoate (n-C8:0) [periplasm] => AMP [cytosol] + H+ [cytosol] + Octanoyl-CoA (n-C8:0CoA) [cytosol] + Diphosphate [cytosol]
   Genes: k141_36_113 or k141_46_162 or k141_7_3
   Rhea 51824, 51825; MetaNetX MNXR99206

33. Fatty-acid-CoA thioesterase (octanoate)
   H2O + Octanoyl-CoA (n-C8:0CoA) => CoA + H+ + Octanoate (n-C8:0)  (cytosol)
   Genes: k141_30_6
   Rhea 30143, 30144; MetaNetX MNXR99140

34. Glucosamine-1-phosphate N-acetyltransferase, EC 2.3.1.157, 2.3.1.4
   Acetyl-CoA + D-Glucosamine 1-phosphate => N-Acetyl-D-glucosamine 1-phosphate + CoA + H+  (cytosol)
   Genes: k141_20_11
   MetaNetX MNXR99841

35. UDP-N-acetylglucosamine diphosphorylase, EC 2.7.7.23
   N-Acetyl-D-glucosamine 1-phosphate + H+ + UTP => Diphosphate + UDP-N-acetyl-D-glucosamine  (cytosol)
   Genes: k141_20_11
   MetaNetX MNXR105033

36. UDP-N-acetylglucosamine 1-carboxyvinyltransferase, EC 2.5.1.7
   Phosphoenolpyruvate + UDP-N-acetyl-D-glucosamine => Phosphate + UDP-N-acetyl-3-O-(1-carboxyvinyl)-D-glucosamine  (cytosol)
   Genes: k141_32_26
   Rhea 18681, 18682; KEGG R00660; MetaNetX MNXR105032

37. UDP-N-acetylenolpyruvoylglucosamine reductase, EC 1.3.1.98
   H+ + NADPH + UDP-N-acetyl-3-O-(1-carboxyvinyl)-D-glucosamine => NADP+ + UDP-N-acetylmuramate  (cytosol)
   Genes: k141_18_22
   Rhea 12248, 12249; KEGG R03192; MetaNetX MNXR141027

38. UDP-N-acetylmuramoyl-L-alanine synthetase, EC 6.3.2.8
   L-Alanine + ATP + UDP-N-acetylmuramate => ADP + H+ + Phosphate + UDP-N-acetylmuramoyl-L-alanine  (cytosol)
   Genes: k141_27_71
   Rhea 23372, 23373; KEGG R03193; MetaNetX MNXR141024

39. UDP-N-acetylmuramoyl-L-alanyl-D-glutamate synthetase, EC 6.3.2.9
   ATP + D-Glutamate + UDP-N-acetylmuramoyl-L-alanine => ADP + H+ + Phosphate + UDP-N-acetylmuramoyl-L-alanyl-D-glutamate  (cytosol)
   Genes: k141_27_74
   Rhea 16429, 16430; KEGG R02783; MetaNetX MNXR105038

40. UDP-N-acetylmuramoyl-L-alanyl-D-glutamyl-meso-2,6-diaminopimelate synthetase, EC 6.3.2.13
   Meso-2,6-Diaminoheptanedioate + ATP + UDP-N-acetylmuramoyl-L-alanyl-D-glutamate => ADP + H+ + Phosphate + UDP-N-acetylmuramoyl-L-alanyl-D-gamma-glutamyl-meso-2,6-diaminopimelate  (cytosol)
   Genes: k141_27_31 or k141_27_74 or k141_27_76
   MetaNetX MNXR105013

41. UTP-glucose-1-phosphate uridylyltransferase (irreversible), EC 2.7.7.64, 2.7.7.9
   D-Glucose 1-phosphate + H+ + UTP => Diphosphate + UDPglucose  (cytosol)
   Genes: k141_19_23 or k141_63_68 or k141_64_21
   Rhea 19889, 19890; KEGG R00289; MetaNetX MNXR143121

42. Glutamine-fructose-6-phosphate transaminase, EC 2.6.1.16
   D-Fructose 6-phosphate + L-Glutamine => D-Glucosamine 6-phosphate + L-Glutamate  (cytosol)
   Genes: k141_63_5
   MetaNetX MNXR100107

43. Phosphoglucosamine mutase, EC 5.4.2.10
   D-Glucosamine 1-phosphate <=> D-Glucosamine 6-phosphate  (cytosol)
   Genes: k141_63_17
   Rhea 23424, 23425; KEGG R02060; MetaNetX MNXR102526

44. Glutamate racemase, EC 5.1.1.3
   D-Glutamate <=> L-Glutamate  (cytosol)
   Genes: k141_37_44
   Rhea 12813, 12814; KEGG R00260; MetaNetX MNXR100288

45. Mannose-1-phosphate guanylyltransferase (GDP), EC 2.7.7.22
   GDP + H+ + D-Mannose 1-phosphate => GDP-D-mannose + Phosphate  (cytosol)
   Genes: k141_19_23 or k141_36_105
   Rhea 12905, 12906; KEGG R00883; MetaNetX MNXR101376

46. GDP-mannose mannosyl hydrolase
   GDP-D-mannose + H2O => GDP + H+ + D-Mannose  (cytosol)
   Rhea 28102, 28103; MetaNetX MNXR100091

47. Myo-inositol 1-phosphatase, EC 3.1.3.25
   H2O + 1D-myo-Inositol 1-phosphate => Myo-Inositol + Phosphate  (cytosol)
   Genes: k141_37_151
   Rhea 27670, 27671; KEGG R01185; MetaNetX MNXR101570

48. Undecaprenyl-diphosphatase
   H2O + Undecaprenyl diphosphate => H+ + Phosphate + Undecaprenyl phosphate  (cytosol)
   Genes: k141_64_39
   Rhea 17069, 17070; MetaNetX MNXR105042

49. Undecaprenyl-diphosphatase (periplasm)
   H2O + Undecaprenyl diphosphate => H+ + Phosphate + Undecaprenyl phosphate  (extracellular space)
   Genes: k141_64_39
   Rhea 17069, 17070; MetaNetX MNXR105042

Genes: k141_46_162, k141_46_83, k141_11_11, k141_30_6, k141_36_113, k141_7_3, k141_20_11, k141_19_23, k141_63_68, k141_64_21, k141_63_5, k141_37_44, k141_36_105, k141_37_151, k141_27_75, k141_63_17, k141_27_31, k141_27_74, k141_27_76, k141_32_26, k141_27_72, k141_27_71, k141_18_22, k141_64_39